Pathway: Teichoic acid biosynthesis - Salmonella enterica subsp. enterica serovar Heidelberg SL476
KEGG pathway seh00552
Organism: Salmonella enterica subsp. enterica serovar Heidelberg SL476 (Prokaryotes > Bacteria > Enterobacteria > Salmonella)
Derived from the reference map by orthology, which does not show that the pathway is active here.
Class: Metabolism > Glycan biosynthesis and metabolism

[Reactions]
  di-trans,poly-cis-Undecaprenyl diphosphate => di-trans,poly-cis-Undecaprenyl phosphate. di-trans,poly-cis-Undecaprenyl diphosphate + H2O <=> di-trans,poly-cis-Undecaprenyl phosphate + Orthophosphate (R05627, EC 3.6.1.27). Catalysed by undecaprenyl-diphosphatase: bacA (SeHA_C3459); undecaprenyl-diphosphatase: SeHA_C0998.
  UDP-N-acetyl-D-glucosamine + di-trans,poly-cis-Undecaprenyl phosphate => N-Acetyl-alpha-D-glucosaminyl-diphospho-ditrans,octacis-undecaprenol. UDP-N-acetyl-D-glucosamine + di-trans,poly-cis-Undecaprenyl phosphate <=> N-Acetyl-alpha-D-glucosaminyl-diphospho-ditrans,octacis-undecaprenol + UMP (R12859, EC 2.7.8.33). Catalysed by UDP-GlcNAc:undecaprenyl-phosphate/decaprenyl-phosphate GlcNAc-1-phosphate transferase: wecA (SeHA_C4247).
